Transport reactions in Homo sapiens (part 4 of 21)
Subsystem of blankName (saracardoso/Metabolic_Models), a genome-scale metabolic model of Homo sapiens. It holds 4034 reactions and 586 genes.

reaction | equation | compartment | EC | gene rule | PMID
MAR05926 | arginine [extracellular] + serine [cytosol] → arginine [cytosol] + serine [extracellular] | several | - | SLC7A9 and SLC7A6 and SLC3A1 | 14770309, 14770310 Closed in the default model.
MAR05584 | arginine [cytosol] + citrulline [extracellular] → arginine [extracellular] + citrulline [cytosol] | several | - | SLC7A6 or SLC7A5 | 14770309, 14770310 Closed in the default model.
MAR05927 | arginine [extracellular] + methionine [cytosol] → arginine [cytosol] + methionine [extracellular] | several | - | SLC7A9 and SLC7A6 and SLC3A1 | 14770309, 14770310 Closed in the default model.
MAR05828 | arginine [cytosol] + glycine [extracellular] + Na+ [extracellular] → arginine [extracellular] + glycine [cytosol] + Na+ [cytosol] | several | - | SLC7A6 | 14770309, 14770310 Closed in the default model.
MAR05928 | arginine [extracellular] + tryptophan [cytosol] → arginine [cytosol] + tryptophan [extracellular] | several | - | SLC7A9 and SLC7A6 and SLC3A1 | 14770309, 14770310 Closed in the default model.
MAR05838 | arginine [cytosol] + glutamine [extracellular] + Na+ [extracellular] → arginine [extracellular] + glutamine [cytosol] + Na+ [cytosol] | several | - | SLC7A6 | 14770309, 14770310 Closed in the default model.
MAR05929 | arginine [extracellular] + phenylalanine [cytosol] → arginine [cytosol] + phenylalanine [extracellular] | several | - | SLC7A9 and SLC7A6 and SLC3A1 | 14770309, 14770310 Closed in the default model.
MAR05843 | arginine [cytosol] + Na+ [extracellular] + serine [extracellular] → arginine [extracellular] + Na+ [cytosol] + serine [cytosol] | several | - | SLC7A6 | 14770309, 14770310 Closed in the default model.
MAR05930 | arginine [extracellular] + tyrosine [cytosol] → arginine [cytosol] + tyrosine [extracellular] | several | - | SLC7A9 and SLC7A6 and SLC3A1 | 14770309, 14770310 Closed in the default model.
MAR05848 | arginine [cytosol] + methionine [extracellular] + Na+ [extracellular] → arginine [extracellular] + methionine [cytosol] + Na+ [cytosol] | several | - | SLC7A6 | 14770309, 14770310 Closed in the default model.
MAR05931 | arginine [extracellular] + cysteine [cytosol] → arginine [cytosol] + cysteine [extracellular] | several | - | SLC7A9 and SLC7A6 and SLC3A1 | 14770309, 14770310 Closed in the default model.
MAR05853 | arginine [cytosol] + Na+ [extracellular] + tryptophan [extracellular] → arginine [extracellular] + Na+ [cytosol] + tryptophan [cytosol] | several | - | SLC7A6 | 14770309, 14770310 Closed in the default model.
MAR05932 | arginine [extracellular] + leucine [cytosol] → arginine [cytosol] + leucine [extracellular] | several | - | SLC7A9 and SLC7A6 and SLC3A1 | 14770309, 14770310 Closed in the default model.
MAR05858 | arginine [cytosol] + Na+ [extracellular] + phenylalanine [extracellular] → arginine [extracellular] + Na+ [cytosol] + phenylalanine [cytosol] | several | - | SLC7A6 | 14770309, 14770310 Closed in the default model.
MAR05933 | arginine [extracellular] + proline [cytosol] → arginine [cytosol] + proline [extracellular] | several | - | SLC7A9 and SLC7A6 and SLC3A1 | 14770309, 14770310 Closed in the default model.
MAR05863 | arginine [cytosol] + Na+ [extracellular] + tyrosine [extracellular] → arginine [extracellular] + Na+ [cytosol] + tyrosine [cytosol] | several | - | SLC7A6 | 14770309, 14770310 Closed in the default model.
MAR05934 | arginine [extracellular] + asparagine [cytosol] → arginine [cytosol] + asparagine [extracellular] | several | - | SLC7A9 and SLC7A6 and SLC3A1 | 14770309, 14770310 Closed in the default model.
MAR05868 | arginine [cytosol] + cysteine [extracellular] + Na+ [extracellular] → arginine [extracellular] + cysteine [cytosol] + Na+ [cytosol] | several | - | SLC7A6 | 14770309, 14770310 Closed in the default model.
MAR05935 | arginine [extracellular] + valine [cytosol] → arginine [cytosol] + valine [extracellular] | several | - | SLC7A9 and SLC7A6 and SLC3A1 | 14770309, 14770310 Closed in the default model.
MAR05873 | arginine [cytosol] + leucine [extracellular] + Na+ [extracellular] → arginine [extracellular] + leucine [cytosol] + Na+ [cytosol] | several | - | SLC7A6 or SLC7A7 or SLC3A2 | 14770309, 14770310 Closed in the default model.
MAR05936 | arginine [extracellular] + threonine [cytosol] → arginine [cytosol] + threonine [extracellular] | several | - | SLC7A9 and SLC7A6 and SLC3A1 | 14770309, 14770310 Closed in the default model.
MAR05878 | arginine [cytosol] + Na+ [extracellular] + proline [extracellular] → arginine [extracellular] + Na+ [cytosol] + proline [cytosol] | several | - | SLC7A6 | 14770309, 14770310 Closed in the default model.
MAR05937 | arginine [extracellular] + homoserine [cytosol] → arginine [cytosol] + homoserine [extracellular] | several | - | SLC7A9 and SLC7A6 and SLC3A1 | 14770309, 14770310 Closed in the default model.
MAR05883 | arginine [cytosol] + asparagine [extracellular] + Na+ [extracellular] → arginine [extracellular] + asparagine [cytosol] + Na+ [cytosol] | several | - | SLC7A6 | 14770309, 14770310 Closed in the default model.
MAR05938 | arginine [extracellular] + isoleucine [cytosol] → arginine [cytosol] + isoleucine [extracellular] | several | - | SLC7A9 and SLC7A6 and SLC3A1 | 14770309, 14770310
MAR05888 | arginine [cytosol] + Na+ [extracellular] + valine [extracellular] → arginine [extracellular] + Na+ [cytosol] + valine [cytosol] | several | - | SLC7A6 | 14770309, 14770310 Closed in the default model.
MAR08629 | arginine [extracellular] + Na+ [extracellular] → arginine [cytosol] + Na+ [cytosol] | several | - | SLC6A14 | - Closed in the default model.
MAR05893 | arginine [cytosol] + Na+ [extracellular] + threonine [extracellular] → arginine [extracellular] + Na+ [cytosol] + threonine [cytosol] | several | - | SLC7A6 | 14770309, 14770310 Closed in the default model.
MAR09592 | arginine [extracellular] + chloride [extracellular] + 2 Na+ [extracellular] → arginine [cytosol] + chloride [cytosol] + 2 Na+ [cytosol] | several | - | SLC6A9 or SLC6A14 | - Closed in the default model.
MAR05898 | arginine [cytosol] + homoserine [extracellular] + Na+ [extracellular] → arginine [extracellular] + homoserine [cytosol] + Na+ [cytosol] | several | - | SLC7A6 | 14770309, 14770310 Closed in the default model.
MAR09871: Arginine Transport by B0At3 | arginine [extracellular] + chloride [extracellular] + Na+ [extracellular] → arginine [cytosol] + chloride [cytosol] + Na+ [cytosol] | several | - | CLTRN and SLC6A18 | - Closed in the default model.
MAR05903 | arginine [cytosol] + isoleucine [extracellular] + Na+ [extracellular] → arginine [extracellular] + isoleucine [cytosol] + Na+ [cytosol] | several | - | SLC7A6 | 14770309, 14770310 Closed in the default model.
MAR11804: Putrescine Export via Putrescine/Arginine Exchanger | arginine [extracellular] + putrescine [cytosol] → arginine [cytosol] + putrescine [extracellular] | several | 3.6.3.44 | SLC7A7 and SLC3A2 | -
MAR06299 | arginine [cytosol] + lysine [mitochondria] + H+ [inner mitochondria] → arginine [mitochondria] + H+ [mitochondria] + lysine [cytosol] | several | - | SLC25A2 | 14598172 Closed in the default model.
MAR06300 | arginine [mitochondria] + lysine [cytosol] + H+ [inner mitochondria] → arginine [cytosol] + H+ [mitochondria] + lysine [mitochondria] | several | - | SLC25A2 | 14598172 Closed in the default model.
MAR06308 | arginine [cytosol] + ornithine [mitochondria] + H+ [inner mitochondria] → arginine [mitochondria] + H+ [mitochondria] + ornithine [cytosol] | several | - | SLC25A15 or SLC25A2 | 14598172 Closed in the default model.
MAR06307 | arginine [mitochondria] + ornithine [cytosol] + H+ [inner mitochondria] → arginine [cytosol] + H+ [mitochondria] + ornithine [mitochondria] | several | - | SLC25A15 or SLC25A2 | 14598172
MAR06310 | arginine [cytosol] + histidine [mitochondria] + H+ [inner mitochondria] → arginine [mitochondria] + H+ [mitochondria] + histidine [cytosol] | several | - | SLC25A2 | 14598172 Closed in the default model.
MAR06309 | arginine [mitochondria] + H+ [cytosol] + histidine [cytosol] → arginine [cytosol] + H+ [mitochondria] + histidine [mitochondria] | several | - | SLC25A2 | 14598172 Closed in the default model.
MAR06312 | arginine [cytosol] + citrulline [mitochondria] + H+ [inner mitochondria] → arginine [mitochondria] + citrulline [cytosol] + H+ [mitochondria] | several | - | SLC25A2 | 14598172 Closed in the default model.
MAR06311 | arginine [mitochondria] + citrulline [cytosol] + H+ [cytosol] → arginine [cytosol] + citrulline [mitochondria] + H+ [mitochondria] | several | - | SLC25A2 | 14598172 Closed in the default model.
MAR06323 | arginine [cytosol] + H+ [inner mitochondria] → arginine [mitochondria] + H+ [mitochondria] | several | - | SLC25A15 or SLC25A2 | 14598172, 18406340 Closed in the default model.
MAR06324 | arginine [mitochondria] + H+ [cytosol] → arginine [cytosol] + H+ [mitochondria] | several | - | SLC25A15 or SLC25A2 | 14598172, 8132483 Closed in the default model.
MAR00079: Arginine Mitochondrial Transport via Ornithine Carrier | arginine [cytosol] + H+ [mitochondria] ⇌ arginine [mitochondria] + H+ [cytosol] | several | 4.3.2.1 | SLC25A15 or SLC25A2 | 14598172
MAR06897: Transport of Glutamine by Y+Lat1 Or Y+Lat2 with Symporter of H | arginine [cytosol] + glutamine [extracellular] + H+ [extracellular] → arginine [extracellular] + glutamine [cytosol] + H+ [cytosol] | several | - | (SLC7A6 and SLC3A2) or (SLC7A7 and SLC3A2) | 11546643, 18195088
MAR11810: Transport by Y+Lat-2 into Extracellular Space | arginine [extracellular] + N1-acetylspermidine [cytosol] → arginine [cytosol] + N1-acetylspermidine [extracellular] | several | - | SLC7A6 and SLC3A2 | 18660501
MAR07102: Transport of L-Histidine by Y+Lat1 Or Y+Lat2 Transporters | arginine [cytosol] + histidine [extracellular] + Na+ [extracellular] → arginine [extracellular] + histidine [cytosol] + Na+ [cytosol] | several | - | (SLC7A6 and SLC3A2) or (SLC7A7 and SLC3A2) | 11546643, 18195088
MAR05070 | histidine [cytosol] → histidine [extracellular] | several | - | (SLC7A8 and SLC3A2) or SLC7A2 or SLC7A5 or SLC36A1 or SLC7A1 or SLC43A1 or SLC7A7 or SLC7A3 or SLC43A2 | 14770310, 11004451, 15465786, 16082501, 17466261, 7718542, 10049700, 10072483, 10391915, 10574970, 11311135, 11389679, 11557028, 11564694, 11742812, 11827462, 12117417, 12824232, 14574404, 7690540, 9751058, 9759917, 12883891, 16288981, 1904693, 4424190, 6432599, 9868191 Closed in the default model.
MAR05333 | histidine [extracellular] + Na+ [extracellular] → histidine [cytosol] + Na+ [cytosol] | several | - | SLC38A2 or SLC38A4 or SLC6A14 | 10823827, 12845534 Closed in the default model.
MAR05580 | histidine [cytosol] + lysine [extracellular] → histidine [extracellular] + lysine [cytosol] | several | - | SLC7A6 or SLC7A5 | 14770309, 14770310 Closed in the default model.
MAR05335 | H+ [cytosol] + histidine [extracellular] + 2 Na+ [extracellular] → H+ [extracellular] + histidine [cytosol] + 2 Na+ [cytosol] | several | - | SLC38A3 | - Closed in the default model.
MAR05585 | histidine [cytosol] + ornithine [extracellular] → histidine [extracellular] + ornithine [cytosol] | several | - | SLC7A6 or SLC7A5 | 14770309, 14770310 Closed in the default model.
MAR05586 | citrulline [cytosol] + histidine [extracellular] → citrulline [extracellular] + histidine [cytosol] | several | - | SLC7A6 or SLC7A5 | 14770309, 14770310 Closed in the default model.
MAR04849 | citrulline [cytosol] ⇌ citrulline [extracellular] | several | - | SLC7A2 | 14770310, 11004451, 15465786, 16082501, 17466261, 7718542, 10049700, 10072483, 10391915, 10574970, 11311135, 11389679, 11557028, 11564694, 11742812, 11827462, 12117417, 12824232, 14574404, 7690540, 9751058, 9759917, 12883891, 16288981, 1904693, 4424190, 6432599, 9868191
MAR04995 | citrulline [extracellular] + H+ [extracellular] + ornithine [cytosol] → citrulline [cytosol] + H+ [cytosol] + ornithine [extracellular] | several | - | - | 14770309, 14770310 Closed in the default model.
MAR05581 | citrulline [cytosol] + lysine [extracellular] → citrulline [extracellular] + lysine [cytosol] | several | - | SLC7A6 or SLC7A5 | 14770309, 14770310 Closed in the default model.
MAR05971 | citrulline [extracellular] + glycine [cytosol] → citrulline [cytosol] + glycine [extracellular] | several | - | SLC7A9 and SLC7A6 and SLC3A1 | 14770309, 14770310 Closed in the default model.
MAR05831 | citrulline [cytosol] + glycine [extracellular] + Na+ [extracellular] → citrulline [extracellular] + glycine [cytosol] + Na+ [cytosol] | several | - | SLC7A6 | 14770309, 14770310 Closed in the default model.
MAR05973 | citrulline [extracellular] + glutamine [cytosol] → citrulline [cytosol] + glutamine [extracellular] | several | - | SLC7A9 and SLC7A6 and SLC3A1 | 14770309, 14770310 Closed in the default model.
MAR05841 | citrulline [cytosol] + glutamine [extracellular] + Na+ [extracellular] → citrulline [extracellular] + glutamine [cytosol] + Na+ [cytosol] | several | - | SLC7A6 | 14770309, 14770310 Closed in the default model.
MAR05974 | citrulline [extracellular] + serine [cytosol] → citrulline [cytosol] + serine [extracellular] | several | - | SLC7A9 and SLC7A6 and SLC3A1 | 14770309, 14770310 Closed in the default model.
MAR05846 | citrulline [cytosol] + Na+ [extracellular] + serine [extracellular] → citrulline [extracellular] + Na+ [cytosol] + serine [cytosol] | several | - | SLC7A6 | 14770309, 14770310 Closed in the default model.
MAR05975 | citrulline [extracellular] + methionine [cytosol] → citrulline [cytosol] + methionine [extracellular] | several | - | SLC7A9 and SLC7A6 and SLC3A1 | 14770309, 14770310 Closed in the default model.
MAR05851 | citrulline [cytosol] + methionine [extracellular] + Na+ [extracellular] → citrulline [extracellular] + methionine [cytosol] + Na+ [cytosol] | several | - | SLC7A6 | 14770309, 14770310 Closed in the default model.
MAR05976 | citrulline [extracellular] + tryptophan [cytosol] → citrulline [cytosol] + tryptophan [extracellular] | several | - | SLC7A9 and SLC7A6 and SLC3A1 | 14770309, 14770310 Closed in the default model.
MAR05856 | citrulline [cytosol] + Na+ [extracellular] + tryptophan [extracellular] → citrulline [extracellular] + Na+ [cytosol] + tryptophan [cytosol] | several | - | SLC7A6 | 14770309, 14770310 Closed in the default model.
MAR05977 | citrulline [extracellular] + phenylalanine [cytosol] → citrulline [cytosol] + phenylalanine [extracellular] | several | - | SLC7A9 and SLC7A6 and SLC3A1 | 14770309, 14770310 Closed in the default model.
MAR05861 | citrulline [cytosol] + Na+ [extracellular] + phenylalanine [extracellular] → citrulline [extracellular] + Na+ [cytosol] + phenylalanine [cytosol] | several | - | SLC7A6 | 14770309, 14770310 Closed in the default model.
MAR05978 | citrulline [extracellular] + tyrosine [cytosol] → citrulline [cytosol] + tyrosine [extracellular] | several | - | SLC7A9 and SLC7A6 and SLC3A1 | 14770309, 14770310 Closed in the default model.
MAR05866 | citrulline [cytosol] + Na+ [extracellular] + tyrosine [extracellular] → citrulline [extracellular] + Na+ [cytosol] + tyrosine [cytosol] | several | - | SLC7A6 | 14770309, 14770310 Closed in the default model.
MAR05979 | citrulline [extracellular] + cysteine [cytosol] → citrulline [cytosol] + cysteine [extracellular] | several | - | SLC7A9 and SLC7A6 and SLC3A1 | 14770309, 14770310 Closed in the default model.
MAR05871 | citrulline [cytosol] + cysteine [extracellular] + Na+ [extracellular] → citrulline [extracellular] + cysteine [cytosol] + Na+ [cytosol] | several | - | SLC7A6 | 14770309, 14770310 Closed in the default model.
MAR05980 | citrulline [extracellular] + leucine [cytosol] → citrulline [cytosol] + leucine [extracellular] | several | - | SLC7A9 and SLC7A6 and SLC3A1 | 14770309, 14770310 Closed in the default model.
MAR05876 | citrulline [cytosol] + leucine [extracellular] + Na+ [extracellular] → citrulline [extracellular] + leucine [cytosol] + Na+ [cytosol] | several | - | SLC7A6 | 14770309, 14770310 Closed in the default model.
MAR05981 | citrulline [extracellular] + proline [cytosol] → citrulline [cytosol] + proline [extracellular] | several | - | SLC7A9 and SLC7A6 and SLC3A1 | 14770309, 14770310 Closed in the default model.
MAR05881 | citrulline [cytosol] + Na+ [extracellular] + proline [extracellular] → citrulline [extracellular] + Na+ [cytosol] + proline [cytosol] | several | - | SLC7A6 | 14770309, 14770310 Closed in the default model.
MAR05982 | asparagine [cytosol] + citrulline [extracellular] → asparagine [extracellular] + citrulline [cytosol] | several | - | SLC7A9 and SLC7A6 and SLC3A1 | 14770309, 14770310 Closed in the default model.
MAR05088 | asparagine [extracellular] → asparagine [cytosol] | several | - | (SLC7A8 and SLC3A2) or SLC7A2 or SLC7A5 or SLC36A1 or SLC7A1 or SLC43A1 or SLC7A7 or SLC7A3 or SLC43A2 | 12930836, 16288981, 911815, 10049700, 10574970, 11389679, 11557028, 11564694, 12824232, 14574404 Closed in the default model.
MAR05468 | asparagine [cytosol] + glycine [extracellular] ⇌ asparagine [extracellular] + glycine [cytosol] | several | - | SLC7A5 | 14770309, 14770310
MAR05311 | asparagine [extracellular] + Na+ [extracellular] → asparagine [cytosol] + Na+ [cytosol] | several | - | SLC6A15 or SLC38A1 or SLC38A2 or SLC38A4 or SLC6A14 | 12845534, 10823827, 11452978, 15632147 Closed in the default model.
MAR05495 | asparagine [cytosol] + glutamine [extracellular] ⇌ asparagine [extracellular] + glutamine [cytosol] | several | - | SLC7A5 | 14770309, 14770310
MAR05313 | asparagine [extracellular] + H+ [cytosol] + 2 Na+ [extracellular] → asparagine [cytosol] + H+ [extracellular] + 2 Na+ [cytosol] | several | - | SLC38A5 or SLC38A3 | - Closed in the default model.
MAR05507 | asparagine [cytosol] + serine [extracellular] ⇌ asparagine [extracellular] + serine [cytosol] | several | - | SLC7A5 | 14770309, 14770310
MAR05518 | asparagine [cytosol] + methionine [extracellular] ⇌ asparagine [extracellular] + methionine [cytosol] | several | - | SLC7A5 | 14770309, 14770310
MAR05545 | asparagine [cytosol] + tyrosine [extracellular] ⇌ asparagine [extracellular] + tyrosine [cytosol] | several | - | SLC7A5 | 14770309, 14770310
MAR05552 | asparagine [cytosol] + cysteine [extracellular] ⇌ asparagine [extracellular] + cysteine [cytosol] | several | - | SLC7A5 | 14770309, 14770310
MAR05558 | asparagine [cytosol] + leucine [extracellular] ⇌ asparagine [extracellular] + leucine [cytosol] | several | - | SLC7A5 | 14770309, 14770310
MAR05563 | asparagine [cytosol] + proline [extracellular] ⇌ asparagine [extracellular] + proline [cytosol] | several | - | SLC7A5 | 14770309, 14770310
MAR05568 | asparagine [cytosol] + valine [extracellular] ⇌ asparagine [extracellular] + valine [cytosol] | several | - | SLC7A5 | 14770309, 14770310
MAR05569 | asparagine [cytosol] + threonine [extracellular] ⇌ asparagine [extracellular] + threonine [cytosol] | several | - | SLC7A5 | 14770309, 14770310
MAR05570 | asparagine [cytosol] + homoserine [extracellular] ⇌ asparagine [extracellular] + homoserine [cytosol] | several | - | SLC7A5 | 14770309, 14770310
MAR05571 | asparagine [cytosol] + isoleucine [extracellular] ⇌ asparagine [extracellular] + isoleucine [cytosol] | several | - | SLC7A5 | 14770309, 14770310
MAR05752 | asparagine [extracellular] + glycine [cytosol] + Na+ [extracellular] → asparagine [cytosol] + glycine [extracellular] + Na+ [cytosol] | several | - | SLC7A6 | 14770309, 14770310 Closed in the default model.
MAR05528 | asparagine [cytosol] + tryptophan [extracellular] → asparagine [extracellular] + tryptophan [cytosol] | several | - | SLC7A5 or ABCA1 | 14770309, 14770310 Closed in the default model.
MAR05754 | asparagine [extracellular] + glutamine [cytosol] + Na+ [extracellular] → asparagine [cytosol] + glutamine [extracellular] + Na+ [cytosol] | several | - | SLC7A6 or SLC1A5 | 14770309, 14770310 Closed in the default model.
MAR05537 | asparagine [cytosol] + phenylalanine [extracellular] → asparagine [extracellular] + phenylalanine [cytosol] | several | - | SLC7A5 or ABCA1 | 14770309, 14770310 Closed in the default model.
MAR05755 | asparagine [extracellular] + Na+ [extracellular] + serine [cytosol] → asparagine [cytosol] + Na+ [cytosol] + serine [extracellular] | several | - | SLC7A6 or SLC1A5 | 14770309, 14770310 Closed in the default model.
MAR05597 | asparagine [cytosol] + glycine [extracellular] + Na+ [extracellular] → asparagine [extracellular] + glycine [cytosol] + Na+ [cytosol] | several | - | SLC7A6 or SLC7A5 | 14770309, 14770310 Closed in the default model.
MAR05756 | asparagine [extracellular] + methionine [cytosol] + Na+ [extracellular] → asparagine [cytosol] + methionine [extracellular] + Na+ [cytosol] | several | - | SLC7A6 | 14770309, 14770310 Closed in the default model.
MAR05627 | asparagine [cytosol] + glutamine [extracellular] + Na+ [extracellular] → asparagine [extracellular] + glutamine [cytosol] + Na+ [cytosol] | several | - | SLC7A6 or SLC1A5 | 14770309, 14770310 Closed in the default model.
MAR05757 | asparagine [extracellular] + Na+ [extracellular] + tryptophan [cytosol] → asparagine [cytosol] + Na+ [cytosol] + tryptophan [extracellular] | several | - | SLC7A6 | 14770309, 14770310 Closed in the default model.
MAR05642 | asparagine [cytosol] + Na+ [extracellular] + serine [extracellular] → asparagine [extracellular] + Na+ [cytosol] + serine [cytosol] | several | - | SLC7A6 or SLC1A5 | 14770309, 14770310 Closed in the default model.
MAR05758 | asparagine [extracellular] + Na+ [extracellular] + phenylalanine [cytosol] → asparagine [cytosol] + Na+ [cytosol] + phenylalanine [extracellular] | several | - | SLC7A6 | 14770309, 14770310 Closed in the default model.
MAR05657 | asparagine [cytosol] + methionine [extracellular] + Na+ [extracellular] → asparagine [extracellular] + methionine [cytosol] + Na+ [cytosol] | several | - | SLC7A6 or SLC7A5 | 14770309, 14770310 Closed in the default model.
MAR05759 | asparagine [extracellular] + Na+ [extracellular] + tyrosine [cytosol] → asparagine [cytosol] + Na+ [cytosol] + tyrosine [extracellular] | several | - | SLC7A6 | 14770309, 14770310 Closed in the default model.
MAR05672 | asparagine [cytosol] + Na+ [extracellular] + tryptophan [extracellular] → asparagine [extracellular] + Na+ [cytosol] + tryptophan [cytosol] | several | - | SLC7A6 or SLC7A5 | 14770309, 14770310 Closed in the default model.
MAR05760 | asparagine [extracellular] + cysteine [cytosol] + Na+ [extracellular] → asparagine [cytosol] + cysteine [extracellular] + Na+ [cytosol] | several | - | SLC7A6 or SLC1A5 | 14770309, 14770310 Closed in the default model.
MAR05687 | asparagine [cytosol] + Na+ [extracellular] + phenylalanine [extracellular] → asparagine [extracellular] + Na+ [cytosol] + phenylalanine [cytosol] | several | - | SLC7A6 | 14770309, 14770310 Closed in the default model.
MAR05761 | asparagine [extracellular] + leucine [cytosol] + Na+ [extracellular] → asparagine [cytosol] + leucine [extracellular] + Na+ [cytosol] | several | - | SLC7A6 | 14770309, 14770310 Closed in the default model.
MAR05702 | asparagine [cytosol] + Na+ [extracellular] + tyrosine [extracellular] → asparagine [extracellular] + Na+ [cytosol] + tyrosine [cytosol] | several | - | SLC7A6 | 14770309, 14770310 Closed in the default model.
MAR05762 | asparagine [extracellular] + Na+ [extracellular] + proline [cytosol] → asparagine [cytosol] + Na+ [cytosol] + proline [extracellular] | several | - | SLC7A6 | 14770309, 14770310 Closed in the default model.
MAR05717 | asparagine [cytosol] + cysteine [extracellular] + Na+ [extracellular] → asparagine [extracellular] + cysteine [cytosol] + Na+ [cytosol] | several | - | SLC7A6 or SLC1A5 or SLC1A4 | 14770309, 14770310 Closed in the default model.
MAR05763 | asparagine [extracellular] + Na+ [extracellular] + valine [cytosol] → asparagine [cytosol] + Na+ [cytosol] + valine [extracellular] | several | - | SLC7A6 | 14770309, 14770310 Closed in the default model.
MAR05732 | asparagine [cytosol] + leucine [extracellular] + Na+ [extracellular] → asparagine [extracellular] + leucine [cytosol] + Na+ [cytosol] | several | - | SLC7A6 | 14770309, 14770310 Closed in the default model.
MAR05764 | asparagine [extracellular] + Na+ [extracellular] + threonine [cytosol] → asparagine [cytosol] + Na+ [cytosol] + threonine [extracellular] | several | - | SLC7A6 or SLC1A5 | 14770309, 14770310 Closed in the default model.
MAR05747 | asparagine [cytosol] + Na+ [extracellular] + proline [extracellular] → asparagine [extracellular] + Na+ [cytosol] + proline [cytosol] | several | - | SLC7A6 | 14770309, 14770310 Closed in the default model.
MAR05765 | asparagine [extracellular] + homoserine [cytosol] + Na+ [extracellular] → asparagine [cytosol] + homoserine [extracellular] + Na+ [cytosol] | several | - | SLC7A6 | 14770309, 14770310 Closed in the default model.
MAR05778 | asparagine [cytosol] + Na+ [extracellular] + valine [extracellular] → asparagine [extracellular] + Na+ [cytosol] + valine [cytosol] | several | - | SLC7A6 | 14770309, 14770310 Closed in the default model.
MAR05766 | asparagine [extracellular] + isoleucine [cytosol] + Na+ [extracellular] → asparagine [cytosol] + isoleucine [extracellular] + Na+ [cytosol] | several | - | SLC7A6 | 14770309, 14770310 Closed in the default model.
MAR05793 | asparagine [cytosol] + Na+ [extracellular] + threonine [extracellular] → asparagine [extracellular] + Na+ [cytosol] + threonine [cytosol] | several | - | SLC7A6 or SLC1A5 | 14770309, 14770310 Closed in the default model.
MAR05882 | asparagine [extracellular] + lysine [cytosol] + Na+ [extracellular] → asparagine [cytosol] + lysine [extracellular] + Na+ [cytosol] | several | - | SLC7A6 | 14770309, 14770310 Closed in the default model.
MAR05808 | asparagine [cytosol] + homoserine [extracellular] + Na+ [extracellular] → asparagine [extracellular] + homoserine [cytosol] + Na+ [cytosol] | several | - | SLC7A6 | 14770309, 14770310 Closed in the default model.
MAR05884 | asparagine [extracellular] + Na+ [extracellular] + ornithine [cytosol] → asparagine [cytosol] + Na+ [cytosol] + ornithine [extracellular] | several | - | SLC7A6 | 14770309, 14770310 Closed in the default model.
MAR05823 | asparagine [cytosol] + isoleucine [extracellular] + Na+ [extracellular] → asparagine [extracellular] + isoleucine [cytosol] + Na+ [cytosol] | several | - | SLC7A6 | 14770309, 14770310 Closed in the default model.
MAR05885 | asparagine [extracellular] + histidine [cytosol] + Na+ [extracellular] → asparagine [cytosol] + histidine [extracellular] + Na+ [cytosol] | several | - | SLC7A6 | 14770309, 14770310 Closed in the default model.
MAR05918 | asparagine [cytosol] + lysine [extracellular] → asparagine [extracellular] + lysine [cytosol] | several | - | SLC7A9 and SLC7A6 and SLC3A1 | 14770309, 14770310 Closed in the default model.
MAR05886 | asparagine [extracellular] + citrulline [cytosol] + Na+ [extracellular] → asparagine [cytosol] + citrulline [extracellular] + Na+ [cytosol] | several | - | SLC7A6 | 14770309, 14770310 Closed in the default model.
MAR05950 | asparagine [cytosol] + ornithine [extracellular] → asparagine [extracellular] + ornithine [cytosol] | several | - | SLC7A9 and SLC7A6 and SLC3A1 | 14770309, 14770310 Closed in the default model.
MAR06382 | asparagine [extracellular] + H+ [cytosol] + Na+ [extracellular] → asparagine [cytosol] + H+ [extracellular] + Na+ [cytosol] | several | - | SLC38A5 or SLC38A1 or SLC38A2 or SLC38A4 or SLC6A14 | 12845534 Closed in the default model.
MAR05966 | asparagine [cytosol] + histidine [extracellular] → asparagine [extracellular] + histidine [cytosol] | several | - | SLC7A9 and SLC7A6 and SLC3A1 | 14770309, 14770310 Closed in the default model.
MAR06865: Transport of L-Asparagine by Atb0 Transporter | asparagine [extracellular] + chloride [extracellular] + 2 Na+ [extracellular] → asparagine [cytosol] + chloride [cytosol] + 2 Na+ [cytosol] | several | - | SLC6A14 | 18195088 Closed in the default model.
MAR05096 | asparagine [cytosol] → asparagine [mitochondria] | several | - | - | 11452978 Closed in the default model.
MAR09872: Asparagine Transport by B0At3 | asparagine [extracellular] + chloride [extracellular] + Na+ [extracellular] → asparagine [cytosol] + chloride [cytosol] + Na+ [cytosol] | several | - | CLTRN and SLC6A18 | - Closed in the default model.
MAR05830 | glycine [extracellular] + histidine [cytosol] + Na+ [extracellular] → glycine [cytosol] + histidine [extracellular] + Na+ [cytosol] | several | - | SLC7A6 | 14770309, 14770310 Closed in the default model.
MAR05459 | glutamine [cytosol] + glycine [extracellular] ⇌ glutamine [extracellular] + glycine [cytosol] | several | - | SLC7A5 | 14770309, 14770310
MAR05308 | glutamine [extracellular] + Na+ [extracellular] → glutamine [cytosol] + Na+ [cytosol] | several | - | SLC6A15 or SLC1A5 or SLC38A1 or SLC38A2 or SLC38A4 or SLC6A19 or SLC6A14 | 12845534, 10823827, 11452978, 15632147 Closed in the default model.
MAR05078 | glutamine [cytosol] → glutamine [extracellular] | several | - | (SLC7A8 and SLC3A2) or SLC7A2 or SLC7A5 or SLC36A1 or SLC7A1 or SLC43A1 or SLC7A7 or SLC7A3 or SLC43A2 | 12930836, 16288981, 911815, 10049700, 10574970, 11389679, 11557028, 11564694, 12824232, 14574404 Closed in the default model.
MAR05310 | glutamine [extracellular] + H+ [cytosol] + 2 Na+ [extracellular] → glutamine [cytosol] + H+ [extracellular] + 2 Na+ [cytosol] | several | - | SLC38A5 or SLC38A3 | - Closed in the default model.
MAR05487 | glutamine [cytosol] + serine [extracellular] ⇌ glutamine [extracellular] + serine [cytosol] | several | - | SLC7A5 or SLC7A10 or SLC3A2 | 14770309, 14770310
MAR05488 | glutamine [cytosol] + methionine [extracellular] ⇌ glutamine [extracellular] + methionine [cytosol] | several | - | SLC7A5 | 14770309, 14770310
MAR05489 | glutamine [cytosol] + tryptophan [extracellular] ⇌ glutamine [extracellular] + tryptophan [cytosol] | several | - | SLC7A5 | 14770309, 14770310
MAR05490 | glutamine [cytosol] + phenylalanine [extracellular] ⇌ glutamine [extracellular] + phenylalanine [cytosol] | several | - | SLC7A5 | 14770309, 14770310
MAR05491 | glutamine [cytosol] + tyrosine [extracellular] ⇌ glutamine [extracellular] + tyrosine [cytosol] | several | - | SLC7A5 | 14770309, 14770310
MAR05492 | cysteine [cytosol] + glutamine [extracellular] ⇌ cysteine [extracellular] + glutamine [cytosol] | several | - | (SLC7A10 and SLC3A2) or (SLC7A5 and SLC3A2) | 14770309, 14770310
MAR05084 | cysteine [extracellular] → cysteine [cytosol] | several | - | (SLC7A8 and SLC3A2) or SLC7A2 or SLC7A5 or SLC36A1 or SLC7A10 or SLC7A1 or SLC43A1 or SLC7A7 or SLC7A3 or SLC43A2 | 12930836, 16288981, 911815, 10049700, 10574970, 11389679, 11557028, 11564694, 12824232, 14574404 Closed in the default model.
MAR05465 | cysteine [cytosol] + glycine [extracellular] ⇌ cysteine [extracellular] + glycine [cytosol] | several | - | (SLC7A8 and SLC3A2) or SLC7A5 | 14770309, 14770310
MAR05504 | cysteine [cytosol] + serine [extracellular] ⇌ cysteine [extracellular] + serine [cytosol] | several | - | SLC7A5 | 14770309, 14770310
MAR05515 | cysteine [cytosol] + methionine [extracellular] ⇌ cysteine [extracellular] + methionine [cytosol] | several | - | SLC7A5 | 14770309, 14770310
MAR05525 | cysteine [cytosol] + tryptophan [extracellular] ⇌ cysteine [extracellular] + tryptophan [cytosol] | several | - | SLC7A5 | 14770309, 14770310
MAR05542 | cysteine [cytosol] + tyrosine [extracellular] ⇌ cysteine [extracellular] + tyrosine [cytosol] | several | - | SLC7A5 | 14770309, 14770310
MAR05550 | cysteine [extracellular] + leucine [cytosol] → cysteine [cytosol] + leucine [extracellular] | several | - | SLC7A9 and SLC3A1 | 14770309, 14770310 Closed in the default model.
MAR05534 | cysteine [cytosol] + phenylalanine [extracellular] → cysteine [extracellular] + phenylalanine [cytosol] | several | - | SLC7A5 or ABCA1 | 14770309, 14770310 Closed in the default model.
MAR05551 | cysteine [cytosol] + proline [extracellular] ⇌ cysteine [extracellular] + proline [cytosol] | several | - | SLC7A5 | 14770309, 14770310
MAR05553 | cysteine [cytosol] + valine [extracellular] ⇌ cysteine [extracellular] + valine [cytosol] | several | - | SLC7A5 | 14770309, 14770310
MAR05554 | cysteine [cytosol] + threonine [extracellular] ⇌ cysteine [extracellular] + threonine [cytosol] | several | - | SLC7A5 | 14770309, 14770310
MAR05555 | cysteine [cytosol] + homoserine [extracellular] ⇌ cysteine [extracellular] + homoserine [cytosol] | several | - | SLC7A5 | 14770309, 14770310
MAR05556 | cysteine [cytosol] + isoleucine [extracellular] ⇌ cysteine [extracellular] + isoleucine [cytosol] | several | - | SLC7A5 | 14770309, 14770310
MAR05707 | cysteine [extracellular] + glycine [cytosol] + Na+ [extracellular] → cysteine [cytosol] + glycine [extracellular] + Na+ [cytosol] | several | - | SLC7A6 | 14770309, 14770310 Closed in the default model.
MAR05594 | cysteine [cytosol] + glycine [extracellular] + Na+ [extracellular] → cysteine [extracellular] + glycine [cytosol] + Na+ [cytosol] | several | - | SLC7A6 or SLC7A5 | 14770309, 14770310 Closed in the default model.
MAR05709 | cysteine [extracellular] + glutamine [cytosol] + Na+ [extracellular] → cysteine [cytosol] + glutamine [extracellular] + Na+ [cytosol] | several | - | SLC7A6 or SLC1A5 or SLC1A4 | 14770309, 14770310 Closed in the default model.
MAR05624 | cysteine [cytosol] + glutamine [extracellular] + Na+ [extracellular] → cysteine [extracellular] + glutamine [cytosol] + Na+ [cytosol] | several | - | SLC7A6 or SLC1A5 | 14770309, 14770310 Closed in the default model.
MAR05710 | cysteine [extracellular] + Na+ [extracellular] + serine [cytosol] → cysteine [cytosol] + Na+ [cytosol] + serine [extracellular] | several | - | SLC7A6 or SLC1A5 or SLC1A4 | 14770309, 14770310 Closed in the default model.
MAR05639 | cysteine [cytosol] + Na+ [extracellular] + serine [extracellular] → cysteine [extracellular] + Na+ [cytosol] + serine [cytosol] | several | - | SLC7A6 or SLC1A5 or SLC1A4 | 14770309, 14770310 Closed in the default model.
MAR05711 | cysteine [extracellular] + methionine [cytosol] + Na+ [extracellular] → cysteine [cytosol] + methionine [extracellular] + Na+ [cytosol] | several | - | SLC7A6 | 14770309, 14770310 Closed in the default model.
MAR05654 | cysteine [cytosol] + methionine [extracellular] + Na+ [extracellular] → cysteine [extracellular] + methionine [cytosol] + Na+ [cytosol] | several | - | SLC7A6 or SLC7A5 | 14770309, 14770310 Closed in the default model.
MAR05712 | cysteine [extracellular] + Na+ [extracellular] + tryptophan [cytosol] → cysteine [cytosol] + Na+ [cytosol] + tryptophan [extracellular] | several | - | SLC7A6 | 14770309, 14770310 Closed in the default model.
MAR05669 | cysteine [cytosol] + Na+ [extracellular] + tryptophan [extracellular] → cysteine [extracellular] + Na+ [cytosol] + tryptophan [cytosol] | several | - | SLC7A6 or SLC7A5 | 14770309, 14770310 Closed in the default model.
MAR05713 | cysteine [extracellular] + Na+ [extracellular] + phenylalanine [cytosol] → cysteine [cytosol] + Na+ [cytosol] + phenylalanine [extracellular] | several | - | SLC7A6 | 14770309, 14770310 Closed in the default model.
MAR05684 | cysteine [cytosol] + Na+ [extracellular] + phenylalanine [extracellular] → cysteine [extracellular] + Na+ [cytosol] + phenylalanine [cytosol] | several | - | SLC7A6 | 14770309, 14770310 Closed in the default model.
MAR05714 | cysteine [extracellular] + Na+ [extracellular] + tyrosine [cytosol] → cysteine [cytosol] + Na+ [cytosol] + tyrosine [extracellular] | several | - | SLC7A6 | 14770309, 14770310 Closed in the default model.
MAR05699 | cysteine [cytosol] + Na+ [extracellular] + tyrosine [extracellular] → cysteine [extracellular] + Na+ [cytosol] + tyrosine [cytosol] | several | - | SLC7A6 | 14770309, 14770310 Closed in the default model.
MAR05715 | cysteine [extracellular] + leucine [cytosol] + Na+ [extracellular] → cysteine [cytosol] + leucine [extracellular] + Na+ [cytosol] | several | - | SLC7A6 | 14770309, 14770310 Closed in the default model.
MAR05730 | cysteine [cytosol] + leucine [extracellular] + Na+ [extracellular] → cysteine [extracellular] + leucine [cytosol] + Na+ [cytosol] | several | - | SLC7A6 | 14770309, 14770310 Closed in the default model.
MAR05716 | cysteine [extracellular] + Na+ [extracellular] + proline [cytosol] → cysteine [cytosol] + Na+ [cytosol] + proline [extracellular] | several | - | SLC7A6 | 14770309, 14770310 Closed in the default model.
MAR05745 | cysteine [cytosol] + Na+ [extracellular] + proline [extracellular] → cysteine [extracellular] + Na+ [cytosol] + proline [cytosol] | several | - | SLC7A6 | 14770309, 14770310 Closed in the default model.
MAR05718 | cysteine [extracellular] + Na+ [extracellular] + valine [cytosol] → cysteine [cytosol] + Na+ [cytosol] + valine [extracellular] | several | - | SLC7A6 | 14770309, 14770310 Closed in the default model.
MAR05775 | cysteine [cytosol] + Na+ [extracellular] + valine [extracellular] → cysteine [extracellular] + Na+ [cytosol] + valine [cytosol] | several | - | SLC7A6 | 14770309, 14770310 Closed in the default model.